thiazole component of thiamine diphosphate biosynthesis I in an organism or community that the file does not name
Subsystem of filtered-Reactions.tbl (DriesClose/Validation-PaRMMoSaHN), a genome-scale metabolic model of an organism or community that the file does not name. It holds 3 reactions and 5 genes.

1. 1-Deoxy-D-xylulose-5-phosphate pyruvate-lyase (carboxylating), EC 2.2.1.7, 4.1.3.37
   H+ + Pyruvate + Glyceraldehyde3-phosphate → CO2 + 1-deoxy-D-xylulose5-phosphate  (cytosol)
   Genes: EABAIN_07625 or EABAIN_09025
   KEGG R05636; MetaNetX MNXR97831

2. RXN-9787, EC 2.8.1.7
   L-Cysteine + a [ThiI sulfur-carrier protein]-L-cysteine → L-Alanine + a ThiI persulfide  (cytosol)
   Genes: EABAIN_02535 or EABAIN_09765 or EABAIN_10410

3. RXN-9788, EC 2.8.1.7
   2 Reducedferredoxin + a ThiI persulfide + Adenylated-ThiS-Proteins → AMP + 2 Oxidizedferredoxin + a [ThiI sulfur-carrier protein]-L-cysteine + C-terminal Gly-NH-CH(2)-C(O)SH residue  (cytosol)
   Genes: EABAIN_02535 or EABAIN_09765 or EABAIN_10410